bile acid 7alpha-dehydroxylation in Brevundimonas naejangsanensis
Subsystem of Brevundimonas-naejangsanensis (paromita98/RECONSTRUCTION-OF-GENOME-SCALE-METABOLIC-MODEL), a genome-scale metabolic model of Brevundimonas naejangsanensis. It holds 4 reactions.

- NAD + Lithocholate <=> H+ + NADH + 3-Oxo-5beta-cholanate in the cytosol. 3alpha-Hydroxy-5beta-cholanate:NAD+ oxidoreductase (EC 1.1.1.52), no gene assigned.
- NAD + Cholate <=> H+ + NADH + (5beta,7alpha,12alpha)-7,12-dihydroxy-3-oxocholan-24-oate in the cytosol. 3,7,12-trioxo-5beta-cholanate dehydrogenase (EC 1.1.1.52), no gene assigned.
- NAD + Deoxycholate <=> H+ + NADH + (5beta,12alpha)-12-hydroxy-3-oxocholan-24-oate in the cytosol. 3alpha-hydroxycholanate dehydrogenase (NAD+) utilizing DCA (EC 1.1.1.52), no gene assigned.
- NAD [cytosol] + Cholate [extracellular space] <=> H+ [cytosol] + NADH [cytosol] + (5beta,7alpha,12alpha)-7,12-dihydroxy-3-oxocholan-24-oate [extracellular space]. 3-alpha hydroxysteroid dehydrogenase, NAD+ dependent (EC 1.1.1.52), no gene assigned.